Beta oxidation of unsaturated fatty acids (n-7) (mitochondrial) in Homo sapiens
Subsystem of Generic genome-scale metabolic model of Homo sapiens (QuantitativeBiology/ai-hackathon-humangem), a genome-scale metabolic model of Homo sapiens. It holds 17 reactions and 12 genes.

- (13Z)-eicosenoyl-CoA + FAD -> FADH2 + trans,cis-2,13-eicosadienoyl-CoA in the mitochondria. medium-chain acyl-CoA dehydrogenase ((13Z)-eicosenoyl-CoA) (EC 1.3.8.7, 1.3.8.8, 1.3.8.9, 1.3.99.-), encoded by ACADVL or ACADL or ACADM or ACAD9.
- H2O + trans,cis-2,13-eicosadienoyl-CoA -> 3(S)-hydroxy-13-cis-eicosenoyl-CoA in the mitochondria. hydroxyacyl-CoA dehydrogenase trifunctional multienzyme complex (EC 4.2.1.17), encoded by HADHA.
- 3(S)-hydroxy-13-cis-eicosenoyl-CoA + NAD+ -> 3-oxo-13-cis-eicosenoyl-CoA + H+ + NADH in the mitochondria. 3-hydroxyacyl-CoA dehydrogenase (3(S)-hydroxy-13-cis-eicosenoyl-CoA) (EC 1.1.1.35, 1.1.1.211), encoded by HSD17B10 and HADHA and HADH.
- 3-oxo-13-cis-eicosenoyl-CoA + CoA -> acetyl-CoA + cis-vaccenoyl-CoA in the mitochondria. acetyl-CoA C-acyltransferase (3-oxo-13-cis-eicosenoyl-CoA) (EC 2.3.1.16, 1.1.1.211), encoded by HADHA and HADHB and ACAA2.
- cis-vaccenoyl-CoA + FAD -> FADH2 + trans,cis-octadeca-2,11-dienoyl-CoA in the mitochondria. medium-chain acyl-CoA dehydrogenase (cis-vaccenoyl-CoA) (EC 1.3.8.7, 1.3.8.8, 1.3.8.9, 1.3.99.-), encoded by ACADVL or ACADL or ACADM or ACAD9.
- H2O + trans,cis-octadeca-2,11-dienoyl-CoA -> (S)-3-hydroxy-11-cis-octadecenoyl-CoA in the mitochondria. hydroxyacyl-CoA dehydrogenase trifunctional multienzyme complex (EC 4.2.1.17), encoded by HADHA.
- (S)-3-hydroxy-11-cis-octadecenoyl-CoA + NAD+ -> 3-oxo-11-cis-octadecenoyl-CoA + H+ + NADH in the mitochondria. 3-hydroxyacyl-CoA dehydrogenase ((S)-3-hydroxy-11-cis-octadecenoyl-CoA) (EC 1.1.1.35, 1.1.1.211), encoded by HSD17B10 and HADHA and HADH.
- 3-oxo-11-cis-octadecenoyl-CoA + CoA -> acetyl-CoA + palmitoleoyl-CoA in the mitochondria. acetyl-CoA C-acyltransferase (3-oxo-11-cis-octadecenoyl-CoA) (EC 2.3.1.16, 1.1.1.211), encoded by HADHA and HADHB and ACAA2.
- FAD + palmitoleoyl-CoA -> FADH2 + trans,cis-hexadeca-2,9-dienoyl-CoA in the mitochondria. medium-chain acyl-CoA dehydrogenase (palmitoleoyl-CoA) (EC 1.3.8.7, 1.3.8.8, 1.3.8.9, 1.3.99.-), encoded by ACADVL or ACADL or ACADM or ACAD9. PMID 1047780, 8973539, 11135616.
- H2O + trans,cis-hexadeca-2,9-dienoyl-CoA -> (S)-3-hydroxypalmitoleoyl-CoA in the mitochondria. hydroxyacyl-CoA dehydrogenase trifunctional multienzyme complex (EC 4.2.1.17), encoded by HADHA. PMID 9920399, 10407780, 9568246, 7923814.
- (S)-3-hydroxypalmitoleoyl-CoA + NAD+ -> 3-oxopalmitoleoyl-CoA + H+ + NADH in the mitochondria. 3-hydroxyacyl-CoA dehydrogenase ((S)-3-hydroxypalmitoleoyl-CoA) (EC 1.1.1.35, 1.1.1.211), encoded by HSD17B10 and HADHA and HADH. PMID 7923814, 8319713, 11427448, 9920399.
- 3-oxopalmitoleoyl-CoA + CoA -> (7Z)-tetradecenoyl-CoA + acetyl-CoA in the mitochondria. acetyl-CoA C-acyltransferase (3-oxopalmitoleoyl-CoA) (EC 2.3.1.16, 1.1.1.211), encoded by HADHA and HADHB and ACAA2. PMID 7923814, 9920399, 9568246.
- (7Z)-tetradecenoyl-CoA + FAD -> FADH2 + trans,cis-myristo-2,7-dienoyl-CoA in the mitochondria. medium-chain acyl-CoA dehydrogenase ((7Z)-tetradecenoyl-CoA) (EC 1.3.8.7, 1.3.8.8, 1.3.8.9, 1.3.99.-), encoded by ACADVL or ACADL or ACADM or ACAD9. PMID 1047780, 8973539, 11135616.
- H2O + trans,cis-myristo-2,7-dienoyl-CoA -> cis-(3S)-hydroxytetradec-7-enoyl-CoA in the mitochondria. hydroxyacyl-CoA dehydrogenase trifunctional multienzyme complex (EC 4.2.1.17), encoded by HADHA. PMID 9568246, 7923814, 9920399, 10407780.
- cis-(3S)-hydroxytetradec-7-enoyl-CoA + NAD+ -> 3-oxomyrist-7-enoyl-CoA + H+ + NADH in the mitochondria. 3-hydroxyacyl-CoA dehydrogenase (cis-(3S)-hydroxytetradec-7-enoyl-CoA) (EC 1.1.1.35, 1.1.1.211), encoded by HSD17B10 and HADHA and HADH. PMID 8319713, 11427448, 9920399, 7923814.
- 3-oxomyrist-7-enoyl-CoA + CoA -> (5Z)-dodecenoyl-CoA + acetyl-CoA in the mitochondria. acetyl-CoA C-acyltransferase (3-oxomyrist-7-enoyl-CoA) (EC 2.3.1.16, 1.1.1.211), encoded by HADHA and HADHB and ACAA2. PMID 9920399, 9568246, 7923814.
- (2E)-dodecenoyl-CoA <-> (5Z)-dodecenoyl-CoA in the mitochondria. 3-cis-Dodecenoyl-CoA delta3-cis-delta2-trans-isomerase (EC 5.3.3.8, 5.3.3.-), encoded by ECH1 or ECI1 or ECI2. PMID 8486162.

Genes: ACADVL, ACADL, ACADM, ACAD9, HADHA, HSD17B10, HADH, HADHB, ACAA2, ECH1, ECI1, ECI2